Fatty acid biosynthesis in Yersinia ruckeri
Subsystem of KBase model GCF_000964565.1, a genome-scale metabolic model of Yersinia ruckeri. It holds 29 reactions and 14 genes.
The model file names no subsystems; reactions are grouped by the subsystem or pathway that their identifiers have in BiGG, VMH, KEGG or MetaCyc, so a group may be only a fragment of its pathway.

reaction | equation | compartment | EC | gene rule | PMID
rxn06672_c0: biotin-carboxyl-carrier-protein:carbon-dioxide ligase (ADP-forming) | ATP + H2CO3 + Holo-[carboxylase] ⇌ ADP + Phosphate + H+ + Carboxybiotin-carboxyl-carrier protein | cytosol | 6.3.4.14 | UGYR_RS08310 and UGYR_RS08840 and UGYR_RS08305 | -
rxn05324_c0: Dodecanoyl-[acyl-carrier protein]:malonyl-CoA C-acyltransferase(decarboxylating, oxoacyl- and enoyl-reducing) | NADH + 2 H+ + (2E)-Dodecenoyl-[acp] → NAD + Dodecanoyl-ACP | cytosol | 1.3.1.9, 2.3.1.86 | UGYR_RS02140 | -
rxn05345_c0: dodecanoyl-[acyl-carrier-protein]:malonyl-[acyl-carrier-protein] C-acyltransferase (decarboxylating) | Dodecanoyl-ACP + Malonyl-acyl-carrierprotein- → CO2 + 3-oxotetradecanoyl-acp + ACP | cytosol | 2.3.1.179, 2.3.1.180, 2.3.1.41 | (UGYR_RS00285 and UGYR_RS00265) or UGYR_RS05030 | -
rxn05342_c0: (3R)-3-Hydroxytetradecanoyl-[acyl-carrier-protein]:NADP+ oxidoreductase | NADP + HMA ⇌ NADPH + 3-oxotetradecanoyl-acp | cytosol | 1.1.1.100, 2.3.1.85, 2.3.1.86 | UGYR_RS03470 and UGYR_RS00275 | -
rxn05458_c0: [Acyl-carrier-protein] acetyltransferase | CoA + H+ + hexadecanoyl-acp ⇌ Palmitoyl-CoA + ACP | cytosol | - | UGYR_RS00270 | -
rxn05465_c0: Malonyl-CoA:[acyl-carrier-protein] S-malonyltransferase | H+ + Malonyl-CoA + ACP ⇌ CoA + Malonyl-acyl-carrierprotein- | cytosol | 2.3.1.39, 2.3.1.85, 2.3.1.86 | UGYR_RS00270 | -
rxn05346_c0: butyryl-[acyl-carrier protein]:malonyl-[acyl-carrier-protein] C-acyltransferase (decarboxylating) | Butyryl-ACP + Malonyl-acyl-carrierprotein- → CO2 + 3-Oxohexanoyl-[acp] + ACP | cytosol | 2.3.1.179, 2.3.1.180, 2.3.1.41 | (UGYR_RS00285 and UGYR_RS00265) or UGYR_RS05030 | -
rxn05337_c0: (3R)-3-Hydroxyhexanoyl-[acyl-carrier-protein]:NADP+ oxidoreductase | NADP + D-3-Hydroxyhexanoyl-[acp] ⇌ NADPH + 3-Oxohexanoyl-[acp] | cytosol | 1.1.1.100, 2.3.1.85, 2.3.1.86 | UGYR_RS03470 and UGYR_RS00275 | -
rxn05349_c0: acetyl-CoA:[acyl-carrier-protein] S-acetyltransferase | Acetyl-CoA + ACP ⇌ CoA + Acetyl-ACP | cytosol | 2.3.1.179, 2.3.1.180, 2.3.1.38 | UGYR_RS00285 and UGYR_RS00265 | -
rxn05347_c0: Acyl-[acyl-carrier-protein]:malonyl-[acyl-carrier-protein] C-acyltransferase (decarboxylating) | Malonyl-acyl-carrierprotein- + Acetyl-ACP → CO2 + Acetoacetyl-ACP + ACP | cytosol | 2.3.1.179, 2.3.1.180, 2.3.1.41 | (UGYR_RS00285 and UGYR_RS00265) or UGYR_RS05030 | -
rxn05339_c0: (3R)-3-Hydroxybutanoyl-[acyl-carrier protein]:NADP+ oxidoreductase | NADP + (R)-3-Hydroxybutanoyl-[acyl-carrier protein] ⇌ NADPH + Acetoacetyl-ACP | cytosol | 1.1.1.100, 2.3.1.85, 2.3.1.86 | UGYR_RS03470 and UGYR_RS00275 | -
rxn09436_c0: fatty-acyl-ACP synthase (n-C14:0ACP), mitochondrial | H2O + 2 NADP + CO2 + Myristoyl-ACP + ACP → 2 NADPH + 2 H+ + Dodecanoyl-ACP + Malonyl-acyl-carrierprotein- | cytosol | - | - | -
rxn05350_c0: hexanoyl-[acyl-carrier protein]:malonyl-[acyl-carrier-protein] C-acyltransferase (decarboxylating) | H+ + Hexanoyl-ACP + Malonyl-acyl-carrierprotein- → CO2 + 3-oxooctanoyl-acp + ACP | cytosol | 2.3.1.179, 2.3.1.180, 2.3.1.41 | (UGYR_RS00285 and UGYR_RS00265) or UGYR_RS05030 | -
rxn05341_c0: (3R)-3-Hydroxyoctanoyl-[acyl-carrier-protein]:NADP+ oxidoreductase | NADP + (R)-3-Hydroxyoctanoyl-[acyl-carrier protein] ⇌ NADPH + H+ + 3-oxooctanoyl-acp | cytosol | 1.1.1.100, 2.3.1.85, 2.3.1.86 | UGYR_RS03470 and UGYR_RS00275 | -
rxn05348_c0: Decanoyl-[acyl-carrier protein]:malonyl-[acyl-carrier-protein] C-acyltransferase (decarboxylating) | Decanoyl-ACP + Malonyl-acyl-carrierprotein- → CO2 + 3-oxododecanoyl-acp + ACP | cytosol | 2.3.1.179, 2.3.1.180, 2.3.1.41 | (UGYR_RS00285 and UGYR_RS00265) or UGYR_RS05030 | -
rxn05340_c0: (3R)-3-Hydroxydodecanoyl-[acyl-carrier-protein]:NADP+ oxidoreductase | NADP + D-3-Hydroxydodecanoyl-[acp] ⇌ NADPH + 3-oxododecanoyl-acp | cytosol | 1.1.1.100, 2.3.1.85, 2.3.1.86 | UGYR_RS03470 and UGYR_RS00275 | -
rxn05344_c0: Tetradecanoyl-[acyl-carrier protein]:malonyl-[acyl-carrier-protein] C-acyltransferase (decarboxylating) | Myristoyl-ACP + Malonyl-acyl-carrierprotein- → CO2 + 3-oxohexadecanoyl-acp + ACP | cytosol | 2.3.1.179, 2.3.1.180, 2.3.1.41 | (UGYR_RS00285 and UGYR_RS00265) or UGYR_RS05030 | -
rxn05336_c0: (3R)-3-Hydroxypalmitoyl-[acyl-carrier-protein]:NADP+ oxidoreductase | NADP + R-3-hydroxypalmitoyl-acyl-carrierprotein- ⇌ NADPH + 3-oxohexadecanoyl-acp | cytosol | 1.1.1.100, 2.3.1.85, 2.3.1.86 | UGYR_RS03470 and UGYR_RS00275 | -
rxn05343_c0: Octanoyl-[acyl-carrier protein]:malonyl-[acyl-carrier-protein] C-acyltransferase (decarboxylating) | Octanoyl-ACP + Malonyl-acyl-carrierprotein- → CO2 + 3-oxodecanoyl-acp + ACP | cytosol | 2.3.1.179, 2.3.1.180, 2.3.1.41 | (UGYR_RS00285 and UGYR_RS00265) or UGYR_RS05030 | -
rxn05338_c0: (3R)-3-Hydroxydecanoyl-[acyl-carrier-protein]:NADP+ oxidoreductase | NADP + (R)-3-Hydroxydecanoyl-[acyl-carrier protein] ⇌ NADPH + H+ + 3-oxodecanoyl-acp | cytosol | 1.1.1.100, 2.3.1.85, 2.3.1.86 | UGYR_RS03470 and UGYR_RS00275 | -
rxn05327_c0: Decanoyl-[acyl-carrier protein]:malonyl-CoA C-acyltransferase(decarboxylating, oxoacyl- and enoyl-reducing) | NADH + 2 H+ + (2E)-Decenoyl-[acp] → NAD + Decanoyl-ACP | cytosol | 1.3.1.9, 2.3.1.86 | UGYR_RS02140 | -
rxn05322_c0: Butyryl-[acyl-carrier protein]:malonyl-CoA C-acyltransferase(decarboxylating, oxoacyl- and enoyl-reducing) | NADH + 2 H+ + But-2-enoyl-[acyl-carrier protein] → NAD + Butyryl-ACP | cytosol | 1.3.1.9, 2.3.1.86 | UGYR_RS02140 | -
rxn07579_c0: rxn07579 | NADH + H+ + (2E)-Octadecenoyl-[acp] ⇌ NAD + Stearoyl-[acyl-carrier protein] | cytosol | 1.3.1.-, 1.3.1.9 | UGYR_RS02140 | -
rxn09450_c0: fatty-acid--CoA ligase (hexadecenoate), peroxisomal | ATP + CoA + hexadecenoate → PPi + AMP + Hexadecenoyl-CoA | cytosol | - | UGYR_RS14975 and UGYR_RS01080 and UGYR_RS03090 and UGYR_RS13090 | -
rxn05325_c0: Octanoyl-[acyl-carrier protein]:malonyl-CoA C-acyltransferase(decarboxylating, oxoacyl- and enoyl-reducing) | NADH + H+ + (2E)-Octenoyl-[acp] → NAD + Octanoyl-ACP | cytosol | 1.3.1.9, 2.3.1.86 | UGYR_RS02140 | -
rxn00947_c0: Palmitate:CoA ligase (AMP-forming) | ATP + CoA + Palmitate → PPi + AMP + H+ + Palmitoyl-CoA | cytosol | 6.2.1.3 | UGYR_RS14975 and UGYR_RS01080 and UGYR_RS03090 and UGYR_RS13090 | -
rxn05328_c0: Hexadecanoyl-[acyl-carrier protein]:malonyl-CoA C-acyltransferase(decarboxylating, oxoacyl- and enoyl-reducing) | NADH + H+ + (2E)-Hexadecenoyl-[acp] → NAD + hexadecanoyl-acp | cytosol | 1.3.1.9, 2.3.1.86 | UGYR_RS02140 | -
rxn05323_c0: Tetradecanoyl-[acyl-carrier protein]:malonyl-CoA C-acyltransferase(decarboxylating, oxoacyl- and enoyl-reducing) | NADH + 2 H+ + (2E)-Tetradecenoyl-[acp] → NAD + Myristoyl-ACP | cytosol | 1.3.1.9, 2.3.1.86 | UGYR_RS02140 | -
rxn05326_c0: Hexanoyl-[acyl-carrier protein]:malonyl-CoA C-acyltransferase(decarboxylating, oxoacyl- and enoyl-reducing) | NADH + H+ + (2E)-Hexenoyl-[acp] → NAD + Hexanoyl-ACP | cytosol | 1.3.1.9, 2.3.1.86 | UGYR_RS02140 | -

Genes: UGYR_RS00285, UGYR_RS00265, UGYR_RS05030, UGYR_RS08310, UGYR_RS08840, UGYR_RS08305, UGYR_RS02140, UGYR_RS00270, UGYR_RS03470, UGYR_RS00275, UGYR_RS14975, UGYR_RS01080, UGYR_RS03090, UGYR_RS13090